Flagellar assembly - Ralstonia pickettii 12D
KEGG pathway rpf02040
Organism: Ralstonia pickettii 12D (Prokaryotes > Bacteria > Betaproteobacteria > Ralstonia)
Projected from a reference pathway through KEGG orthologs, so not all of it need apply to this organism.
Class: Cellular Processes > Cell motility

Genes:
* Rpic12D_3655: flagellar hook-basal body complex subunit FliE [K02408]
* Rpic12D_3666: flagellar hook-basal body complex subunit FliE [K02408]
* Rpic12D_3654: flagellar M-ring protein FliF [K02409]
* Rpic12D_3653: flagellar motor switch protein FliG [K02410]
* Rpic12D_3652: flagellar assembly protein FliH [K02411]
* Rpic12D_3651: ATPase, FliI/YscN family [K02412; EC 7.4.2.8]
* Rpic12D_3650: flagellar export protein FliJ [K02413]
* Rpic12D_3649: flagellar hook-length control protein [K02414]
* Rpic12D_3676: flagellar basal body-associated protein FliL [K02415]
* Rpic12D_3677: flagellar motor switch protein FliM [K02416]
* Rpic12D_3678: flagellar motor switch protein FliN [K02417]
* Rpic12D_3679: flagellar biosynthesis protein FliO [K02418]
* Rpic12D_3680: flagellar biosynthetic protein FliP [K02419]
* Rpic12D_3681: flagellar biosynthetic protein FliQ [K02420]
* Rpic12D_3682: flagellar biosynthetic protein FliR [K02421]
* Rpic12D_4179: flagellar biosynthesis protein FlhA [K02400]
* Rpic12D_4178: flagellar biosynthetic protein FlhB [K02401]
* Rpic12D_3715: flagella basal body P-ring formation protein FlgA [K02386]
* Rpic12D_3714: flagellar basal-body rod protein FlgB [K02387]
* Rpic12D_3713: flagellar basal-body rod protein FlgC [K02388]
* Rpic12D_3712: flagellar hook capping protein [K02389]
* Rpic12D_3711: protein of unknown function DUF1078 domain protein [K02390]
* Rpic12D_4713: protein of unknown function DUF1078 domain protein [K02390]
* Rpic12D_3710: flagellar basal-body rod protein FlgF [K02391]
* Rpic12D_3709: flagellar basal-body rod protein FlgG [K02392]
* Rpic12D_4712: flagellar basal-body rod protein FlgG [K02392]
* Rpic12D_3708: flagellar L-ring protein [K02393]
* Rpic12D_3707: flagellar P-ring protein [K02394]
* Rpic12D_3706: flagellar rod assembly protein/muramidase FlgJ [K02395]
* Rpic12D_3705: flagellar hook-associated protein FlgK [K02396]
* Rpic12D_4711: flagellar hook-associated protein FlgK [K02396]
* Rpic12D_3704: flagellar hook-associated protein 3 [K02397]
* Rpic12D_3673: flagellin domain protein [K02406]
* Rpic12D_4714: flagellin domain protein [K02406]
* Rpic12D_3672: flagellar hook-associated 2 domain protein [K02407]
* Rpic12D_4575: flagellar hook-associated 2 domain protein [K02407]
* Rpic12D_3671: flagellar protein FliS [K02422]
* Rpic12D_2773: flagellar export chaperone [K02423]
* Rpic12D_3670: flagellar protein FliT [K02423]
* Rpic12D_4157: flagellar motor protein MotA [K02556]
* Rpic12D_4158: OmpA/MotB domain protein [K02557]
* Rpic12D_3716: anti-sigma-28 factor, FlgM [K02398]
* Rpic12D_3717: FlgN family protein [K02399]
* Rpic12D_2027: RNA polymerase, sigma 70 subunit, RpoD [K03086]
* Rpic12D_4155: flagellar transcriptional activator [K02403]
* Rpic12D_4156: flagellar transcriptional activator FlhC [K02402]
* Rpic12D_4738: flagellar transcriptional activator FlhC [K02402]
* Rpic12D_0290: RNA polymerase, sigma 54 subunit, RpoN [K03092]
* Rpic12D_3882: RNA polymerase, sigma 54 subunit, RpoN [K03092]
* Rpic12D_4182: RNA polymerase, sigma 28 subunit, FliA/WhiG [K02405]
